NL_bin_2_pep (JianfengLiu1/Biohydrogen_GEMs_iMeta): Methionine Metabolism
Organism: an organism or community that the file does not name
8 reactions and 5 genes.
The model file names no subsystems; reactions are grouped by the subsystem or pathway that their identifiers have in BiGG, VMH, KEGG or MetaCyc, so a group may be only a fragment of its pathway.

1. Methionine synthase (METS), EC 2.1.1.13
   5-Methyltetrahydrofolate + L-Homocysteine -> H+ + L-Methionine + 5,6,7,8-Tetrahydrofolate  (cytosol)
   Genes: NL_bin_2_GM001468

2. Methionine adenosyltransferase (METAT), EC 2.5.1.6
   ATP + H2O + L-Methionine -> S-Adenosyl-L-methionine + Phosphate + Diphosphate  (cytosol)

3. Homocysteine S-methyltransferase (HCYSMT), EC 2.1.1.10
   S-Adenosyl-L-methionine + L-Homocysteine -> S-Adenosyl-L-homocysteine + H+ + L-Methionine  (cytosol)
   Genes: NL_bin_2_GM000260 or NL_bin_2_GM001468

4. Methionine oxidation (spontaneous) (METOX1s)
   Hydrogen peroxide + L-Methionine -> H2O + L-Methionine Sulfoxide  (cytosol)
   Genes: none (spontaneous)

5. L-methionine-S-oxide reductase (METSOXR1), EC 1.8.4.13, 1.8.4.14
   L-Methionine Sulfoxide + Reduced thioredoxin -> H2O + L-Methionine + Oxidized thioredoxin  (cytosol)
   Genes: NL_bin_2_GM000816 or NL_bin_2_GM002262

6. Methionine oxidation 2 (spontaneous) (METOX2s)
   Hydrogen peroxide + L-Methionine -> H2O + L-methionine-R-sulfoxide  (cytosol)
   Genes: none (spontaneous)

7. L-methionine-R-sulfoxide reductase (METSOXR2), EC 1.8.4.14
   L-methionine-R-sulfoxide + Reduced thioredoxin -> H2O + L-Methionine + Oxidized thioredoxin  (cytosol)
   Genes: NL_bin_2_GM000816 or NL_bin_2_GM002262

8. MS_1
   L-Homocysteine + 5 Methyltetrahydropteroyltri L glutamate C25H36N8O12 <-> Tetrahydropteroyltri L glutamate C24H34N8O12 + L-Methionine  (cytosol)
   Genes: NL_bin_2_GM000856

Genes: NL_bin_2_GM000260, NL_bin_2_GM001468, NL_bin_2_GM000816, NL_bin_2_GM002262, NL_bin_2_GM000856